One subsystem of Lactobacillus rhamnosus K32 (Tjmoutinho/Lactobacillus), a genome-scale metabolic model of Lacticaseibacillus rhamnosus: 3 reactions and 6 genes.
The model file names no subsystems; reactions are grouped by the subsystem or pathway that their identifiers have in BiGG, VMH, KEGG or MetaCyc, so a group may be only a fragment of its pathway.

1. 2-phenylacetamide amidohydrolase, EC 3.5.1.4
   H2O + H+ + 2-Phenylacetamide ⇌ NH3 + PACT  (cytosol)
   Genes: 1300223_._3_._peg_._587

2. acetaldehyde:NAD+ oxidoreductase (CoA-acetylating), EC 1.2.1.10
   NAD + CoA + Acetaldehyde ⇌ NADH + Acetyl-CoA + H+  (cytosol)
   Genes: 1300223_._3_._peg_._1511

3. L-Phenylalanine:2-oxoglutarate aminotransferase, EC 2.6.1.1, 2.6.1.5, 2.6.1.57
   2-Oxoglutarate + L-Phenylalanine ⇌ L-Glutamate + Phenylpyruvate  (cytosol)
   Genes: (1300223_._3_._peg_._2276 or 1300223_._3_._peg_._2837) or (1300223_._3_._peg_._159 or 1300223_._3_._peg_._171)

Genes: 1300223_._3_._peg_._587, 1300223_._3_._peg_._1511, 1300223_._3_._peg_._2276, 1300223_._3_._peg_._2837, 1300223_._3_._peg_._159, 1300223_._3_._peg_._171

Subsystem: Phenylalanine metabolism